One subsystem of E. coli iJR904 (bioasp/meneco-pp), a genome-scale metabolic model of an organism or community that the file does not name: 5 reactions.
The model file names no subsystems; reactions are grouped by the subsystem or pathway that their identifiers have in BiGG, VMH, KEGG or MetaCyc, so a group may be only a fragment of its pathway.

1. Isocitrate lyase, EC 4.1.3.1
   Isocitrate => Succinate + Glyoxylate  (cytosol)

2. Malate synthase, EC 2.3.3.9
   Acetyl-CoA + Glyoxylate + H2O => H+ + mal-L + CoA  (cytosol)

3. Malic enzyme (NAD), EC 1.1.1.38, 1.1.1.39
   mal-L + NAD+ => Pyruvate + CO2 + NADH  (cytosol)

4. Inorganic diphosphatase, EC 3.6.1.1
   H2O + Diphosphate => H+ + 2 Phosphate  (cytosol)

5. Phosphoenolpyruvate carboxylase, EC 4.1.1.31
   CO2 + H2O + Phosphoenolpyruvate => H+ + Phosphate + Oxaloacetate  (cytosol)

Subsystem: Anaplerotic Reactions